Fructose and mannose metabolism - Salmonella enterica subsp. enterica serovar Heidelberg SL476
KEGG pathway seh00051
Organism: Salmonella enterica subsp. enterica serovar Heidelberg SL476 (Prokaryotes > Bacteria > Enterobacteria > Salmonella)
The steps and any description are KEGG's general ones. This genome's genes are matched to them by orthology.
Class: Metabolism > Carbohydrate metabolism

GDP-Man biosynthesis, Fru-6P => GDP-Man (module M01000, complete in this genome)
1) D-Fructose 6-phosphate <=> D-Mannose 6-phosphate. D-Mannose 6-phosphate <=> D-Fructose 6-phosphate (R00772, EC 5.3.1.8). Catalysed by mannose-6-phosphate isomerase: manA (SeHA_C1635).
2) D-Mannose 6-phosphate <=> D-Mannose 1-phosphate (R01818, EC 5.4.2.8). Catalysed by phosphomannomutase: cpsG (SeHA_C2330), SeHA_C2309.
3) D-Mannose 1-phosphate => GDP-mannose. GTP + D-Mannose 1-phosphate <=> Diphosphate + GDP-mannose (R00885, EC 2.7.7.13). Catalysed by mannose-1-phosphate guanylyltransferase: cpsB (SeHA_C2331), SeHA_C2310.

GDP-L-Fuc biosynthesis, GDP-Man => GDP-L-Fuc (module M01016, complete in this genome)
1) GDP-mannose => GDP-4-dehydro-6-deoxy-D-mannose. GDP-mannose <=> GDP-4-dehydro-6-deoxy-D-mannose + H2O (R00888, EC 4.2.1.47). Catalysed by GDPmannose 4,6-dehydratase: gmd (SeHA_C2335).
2) GDP-4-dehydro-6-deoxy-D-mannose => GDP-L-fucose. GDP-L-fucose + NADP+ <=> GDP-4-dehydro-6-deoxy-D-mannose + NADPH + H+ (R05692, EC 1.1.1.271). Catalysed by GDP-L-fucose synthase: fcl (SeHA_C2334).

Further reactions
- D-Fructose => D-Fructose 6-phosphate. ATP + D-Fructose <=> ADP + D-Fructose 6-phosphate (R00760, EC 2.7.1.4). Catalysed by fructokinase: SeHA_C0491.
- D-Fructose 6-phosphate => D-Fructose 1,6-bisphosphate. ATP + D-Fructose 6-phosphate <=> ADP + D-Fructose 1,6-bisphosphate (R00756, EC 2.7.1.11). Catalysed by 6-phosphofructokinase 1: pfkA (SeHA_C4393); 6-phosphofructokinase 2: pfkB (SeHA_C1455).
- D-Fructose 1,6-bisphosphate => D-Fructose 6-phosphate. D-Fructose 1,6-bisphosphate + H2O <=> D-Fructose 6-phosphate + Orthophosphate (R00762, EC 3.1.3.11). Catalysed by fructose-1,6-bisphosphatase II: glpX1 (SeHA_C4416); fructose-1,6-bisphosphatase I: fbp (SeHA_C4835).
- D-Fructose 1,6-bisphosphate <=> D-Glyceraldehyde 3-phosphate. D-Fructose 1,6-bisphosphate <=> Glycerone phosphate + D-Glyceraldehyde 3-phosphate (R01068, EC 4.1.2.13). Catalysed by fructose-bisphosphate aldolase, class II: fbaA (SeHA_C3305).
- D-Glyceraldehyde 3-phosphate <=> Glycerone phosphate (R01015, EC 5.3.1.1). Catalysed by triosephosphate isomerase (TIM): tpiA (SeHA_C4412).
- D-Fructose 1-phosphate <=> Glycerone phosphate + D-Glyceraldehyde (R02568, EC 4.1.2.13). Catalysed by fructose-bisphosphate aldolase, class II: fbaA.
- D-Fructose 1-phosphate => D-Fructose 1,6-bisphosphate. ATP + D-Fructose 1-phosphate <=> ADP + D-Fructose 1,6-bisphosphate (R13203, EC 2.7.1.56). Catalysed by 1-phosphofructokinase: fruK (SeHA_C2441).
- D-Fructose => D-Fructose 1-phosphate. Protein N(pi)-phospho-L-histidine + D-Fructose <=> Protein histidine + D-Fructose 1-phosphate (R03232, EC 2.7.1.202). Catalysed by fructose PTS system EIIBC or EIIC component: SeHA_C2440, SeHA_C4189.
- D-Mannose => D-Mannose 6-phosphate. Protein N(pi)-phospho-L-histidine + D-Mannose <=> Protein histidine + D-Mannose 6-phosphate (R02630, EC 2.7.1.191). Catalysed by mannose PTS system EIIA component: SeHA_C0689; mannose PTS system EIIAB component: manX (SeHA_C2030); mannose PTS system EIIC component: manY (SeHA_C2031); mannose PTS system EIID component: manZ (SeHA_C2032).
- 2-(alpha-D-Mannosyl)-3-phosphoglycerate => 2-O-(alpha-D-Mannosyl)-D-glycerate. 2-(alpha-D-Mannosyl)-3-phosphoglycerate + H2O <=> 2-O-(alpha-D-Mannosyl)-D-glycerate + Orthophosphate (R05790, EC 3.1.3.70). Catalysed by mannosyl-3-phosphoglycerate phosphatase: SeHA_C2203.
- L-Rhamnose <=> L-Rhamnulose (R02437, EC 5.3.1.14). Catalysed by L-rhamnose isomerase: rhaA (SeHA_C4375).
- L-Rhamnulose => L-Rhamnulose 1-phosphate. ATP + L-Rhamnulose <=> ADP + L-Rhamnulose 1-phosphate (R03014, EC 2.7.1.5). Catalysed by rhamnulokinase: rhaB (SeHA_C4376).
- L-Rhamnulose 1-phosphate => (S)-Lactaldehyde + Glycerone phosphate. L-Rhamnulose 1-phosphate <=> Glycerone phosphate + (S)-Lactaldehyde (R02263, EC 4.1.2.19). Catalysed by rhamnulose-1-phosphate aldolase: rhaD (SeHA_C4374).
- L-Rhamnonate => 2-Dehydro-3-deoxy-L-rhamnonate. L-Rhamnonate <=> 2-Dehydro-3-deoxy-L-rhamnonate + H2O (R03774, EC 4.2.1.90). Catalysed by L-rhamnonate dehydratase: SeHA_C2531.
- 2-Dehydro-3-deoxy-L-rhamnonate => (S)-Lactaldehyde. 2-Dehydro-3-deoxy-L-rhamnonate <=> (S)-Lactaldehyde + Pyruvate (R02261, EC 4.1.2.53). Catalysed by 2-dehydro-3-deoxy-L-rhamnonate aldolase: SeHA_C2529.
- alpha-D-Glucose <=> D-Fructose (R00878, EC 5.3.1.5). Catalysed by xylose isomerase: xylA (SeHA_C3984).
- D-Sorbitol => Sorbitol 6-phosphate. Protein N(pi)-phospho-L-histidine + D-Sorbitol <=> Protein histidine + Sorbitol 6-phosphate (R05820, EC 2.7.1.198). Catalysed by glucitol/sorbitol PTS system EIIA component: SeHA_C3020, SeHA_C2925; glucitol/sorbitol PTS system EIIB component: SeHA_C2926, SeHA_C3019; glucitol/sorbitol PTS system EIIC component: SeHA_C3018, SeHA_C2924.
- Sorbitol 6-phosphate <=> D-Fructose 6-phosphate. Sorbitol 6-phosphate + NAD+ <=> D-Fructose 6-phosphate + NADH + H+ (R07133, EC 1.1.1.140). Catalysed by sorbitol-6-phosphate 2-dehydrogenase: srlD (SeHA_C3021).
- L-Fucose <=> L-Fuculose (R03163, EC 5.3.1.25, 5.3.1.3). Catalysed by L-fucose/D-arabinose isomerase: fucI (SeHA_C3186).
- L-Fuculose => L-Fuculose 1-phosphate. ATP + L-Fuculose <=> ADP + L-Fuculose 1-phosphate (R03241, EC 2.7.1.51). Catalysed by L-fuculokinase: fucK (SeHA_C3187).
- L-Fuculose 1-phosphate => (S)-Lactaldehyde + Glycerone phosphate. L-Fuculose 1-phosphate <=> Glycerone phosphate + (S)-Lactaldehyde (R02262, EC 4.1.2.17). Catalysed by L-fuculose-phosphate aldolase: fucA (SeHA_C3182).
- D-Allose 6-phosphate <=> D-Allulose 6-phosphate (R09030, EC 5.3.1.6). Catalysed by ribose 5-phosphate isomerase B: SeHA_C3259.
- D-Mannitol 1-phosphate <=> D-Fructose 6-phosphate. D-Mannitol 1-phosphate + NAD+ <=> D-Fructose 6-phosphate + NADH + H+ (R00758, EC 1.1.1.17). Catalysed by mannitol-1-phosphate 5-dehydrogenase: mtlD (SeHA_C4009).
- D-Mannitol 1-phosphate <=> Mannitol. D-Mannitol 1-phosphate + H2O <=> Mannitol + Orthophosphate (R02167, EC 3.1.3.22). Catalysed by mannitol-1-/sugar-/sorbitol-6-phosphatase: SeHA_C2574; mannitol-1-/sugar-/sorbitol-6-/2-deoxyglucose-6-phosphatase: SeHA_C1451.
- Mannitol => D-Mannitol 1-phosphate. Protein N(pi)-phospho-L-histidine + Mannitol <=> Protein histidine + D-Mannitol 1-phosphate (R02704, EC 2.7.1.197). Catalysed by mannitol PTS system EIICBA or EIICB component: SeHA_C4008.

Modules complete in this genome
- GDP-L-Fuc biosynthesis, GDP-Man => GDP-L-Fuc (M01016)
- GDP-Man biosynthesis, Fru-6P => GDP-Man (M01000)
